Pathway: Terpenoid backbone biosynthesis - Cobetia sp. UIB-001
KEGG pathway cobu00900
Organism: Cobetia sp. UIB-001 (Prokaryotes > Bacteria > other Gammaproteobacteria > Cobetia)
Genes are placed on KEGG's reference pathway by orthology. The organism may not use every step.
Only part of this genome's gene assignments is listed here.
Class: Metabolism > Metabolism of terpenoids and polyketides

[Reactions]
2-C-Methyl-D-erythritol 2,4-cyclodiphosphate => 1-Hydroxy-2-methyl-2-butenyl 4-diphosphate. 2-C-Methyl-D-erythritol 2,4-cyclodiphosphate + 2 Reduced ferredoxin <=> 1-Hydroxy-2-methyl-2-butenyl 4-diphosphate + H2O + 2 Oxidized ferredoxin (R08689, EC 1.17.7.1). Catalysed by (E)-4-hydroxy-3-methylbut-2-enyl-diphosphate synthase: ispG (HA399_14515).
2-C-Methyl-D-erythritol 2,4-cyclodiphosphate => 1-Hydroxy-2-methyl-2-butenyl 4-diphosphate. 1-Hydroxy-2-methyl-2-butenyl 4-diphosphate + H2O + Oxidized flavodoxin <=> 2-C-Methyl-D-erythritol 2,4-cyclodiphosphate + Reduced flavodoxin (R10859, EC 1.17.7.3). Catalysed by (E)-4-hydroxy-3-methylbut-2-enyl-diphosphate synthase: ispG.
